Pseudomonas_aeruginosa_RSW8_SEED_model (liaochen1988/Source_code_for_Pseudomonas_Metabolomics_Paper): Naphthalene degradation
Organism: Pseudomonas aeruginosa
7 reactions and 7 genes.
The model file names no subsystems; reactions are grouped by the subsystem or pathway that their identifiers have in BiGG, VMH, KEGG or MetaCyc, so a group may be only a fragment of its pathway.

1. rxn04723 (rxn04723_c0), EC 1.2.1.-
   H2O + NAD + 3-Methylsalicylaldehyde ⇌ NADH + 2 H+ + 3-Methylsalicylate  (cytosol_0)
   Genes: fig|287.6647.peg.1983

2. 2 naphthylmethanol NAD oxidoreductase (rxn04736_c0), EC 1.1.1.1
   NAD + (2-Naphthyl)methanol ⇌ NADH + H+ + 2-Naphthaldehyde  (cytosol_0)
   Genes: fig|287.6647.peg.3277 or fig|287.6647.peg.6188 or fig|287.6647.peg.3490 or fig|287.6647.peg.4609 or fig|287.6647.peg.6466 or fig|287.6647.peg.3626

3. rxn04737 (rxn04737_c0), EC 1.2.1.-
   H2O + NAD + 2-Naphthaldehyde ⇌ NADH + 2 H+ + 2-Naphthoic acid  (cytosol_0)
   Genes: fig|287.6647.peg.1983

4. salicylaldehyde:NAD+ oxidoreductase (rxn02107_c0), EC 1.2.1.-, 1.2.1.65
   H2O + NAD + Salicylaldehyde ⇌ NADH + 2 H+ + SALC  (cytosol_0)
   Genes: fig|287.6647.peg.1983

5. 1 hydroxymethylnaphthalene NAD oxidoreductase (rxn04726_c0), EC 1.1.1.1
   NAD + 1-Naphthalenemethanol ⇌ NADH + H+ + 1-Naphthaldehyde  (cytosol_0)
   Genes: fig|287.6647.peg.3277 or fig|287.6647.peg.6188 or fig|287.6647.peg.3490 or fig|287.6647.peg.4609 or fig|287.6647.peg.6466 or fig|287.6647.peg.3626

6. rxn04727 (rxn04727_c0), EC 1.2.1.-
   H2O + NAD + 1-Naphthaldehyde ⇌ NADH + 2 H+ + 1-Naphthoic acid  (cytosol_0)
   Genes: fig|287.6647.peg.1983

7. rxn04744 (rxn04744_c0), EC 1.2.1.-
   H2O + NAD + 4-Hydroxymethylsalicylaldehyde ⇌ NADH + 2 H+ + 4-Hydroxymethylsalicylate  (cytosol_0)
   Genes: fig|287.6647.peg.1983